bsubtilis (hollowjellyfish0405/GEM-Analysis-gapseq-AlphaGEM-Zebrafish): purine ribonucleosides degradation
Organism: an organism or community that the file does not name
16 reactions and 6 genes.

1. Adenosine aminohydrolase, EC 3.5.4.4
   H2O + H+ + Adenosine -> NH3 + Inosine  (cytosol)
   Genes: sp_O31726_O31726

2. inosine:phosphate alpha-D-ribosyltransferase, EC 2.4.2.1
   Phosphate + Inosine <-> Ribose 1-phosphate + HYXN  (cytosol)
   Genes: sp_O31726_O31726 or sp_O34925_O34925 or sp_P46354_P46354

3. Deoxyinosine:orthophosphate ribosyltransferase, EC 2.4.2.2, 2.4.2.4
   Phosphate + Deoxyinosine <-> HYXN + deoxyribose-1-phosphate  (cytosol)
   Genes: sp_O31726_O31726 or sp_O34925_O34925 or sp_P39142_P39142 or sp_P46354_P46354

4. Deoxyguanosine:orthophosphate ribosyltransferase, EC 2.4.2.2, 2.4.2.4
   Phosphate + Deoxyguanosine <-> Guanine + deoxyribose-1-phosphate  (cytosol)
   Genes: sp_O31726_O31726 or sp_O34925_O34925 or sp_P39142_P39142 or sp_P46354_P46354

5. guanosine:phosphate alpha-D-ribosyltransferase, EC 2.4.2.1
   Phosphate + Guanosine <-> Ribose 1-phosphate + Guanine  (cytosol)
   Genes: sp_O31726_O31726 or sp_O34925_O34925 or sp_P46354_P46354

6. D-Ribose 1,5-phosphomutase, EC 5.4.2.7, 2.7.5.6
   Ribose 1-phosphate <-> ribose-5-phosphate  (cytosol)
   Genes: sp_P18159_P18159 or sp_P46353_P46353

7. Adenosine:phosphate alpha-D-ribosyltransferase, EC 2.4.2.1
   Phosphate + Adenosine <-> Adenine + Ribose 1-phosphate  (cytosol)
   Genes: sp_O31726_O31726 or sp_O34925_O34925 or sp_P46354_P46354

8. Deoxyadenosine:orthophosphate ribosyltransferase, EC 2.4.2.1
   Phosphate + Deoxyadenosine <-> Adenine + deoxyribose-1-phosphate  (cytosol)
   Genes: sp_O31726_O31726 or sp_O34925_O34925 or sp_P46354_P46354

9. deoxyuridine:orthophosphate 2-deoxy-D-ribosyltransferase, EC 2.4.2.2, 2.4.2.4
   Phosphate + Deoxyuridine <-> Uracil + deoxyribose-1-phosphate  (cytosol)
   Genes: sp_O31726_O31726 or sp_O34925_O34925 or sp_P39142_P39142 or sp_P46354_P46354

10. 2-Deoxy-D-ribose 1-phosphate 1,5-phosphomutase, EC 5.4.2.7, 2.7.5.6
   deoxyribose-1-phosphate <-> deoxyribose-5-phosphate  (cytosol)
   Genes: sp_P46353_P46353

11. purine-nucleoside:phosphate ribosyltransferase, EC 2.4.2.1
   Phosphate + Nebularine <-> Ribose 1-phosphate + Purine  (cytosol)
   Genes: sp_O31726_O31726 or sp_O34925_O34925 or sp_P46354_P46354

12. D-Ribose 1,5-phosphomutase, EC 5.4.2.7, 2.7.5.6
   Ribose 1-phosphate <-> alpha-D-Ribose 5-phosphate  (cytosol)
   Genes: sp_P18159_P18159 or sp_P46353_P46353

13. N-Ribosylnicotinamide:orthophosphate ribosyltransferase, EC 2.4.2.1
   Phosphate + N-Ribosylnicotinamide -> H+ + Nicotinamide + Ribose 1-phosphate  (cytosol)
   Genes: sp_O31726_O31726 or sp_O34925_O34925 or sp_P46354_P46354

14. Nicotinate D-ribonucleoside:orthophosphate ribosyltransferase, EC 2.4.2.1
   Phosphate + Nicotinate D-ribonucleoside -> H+ + Ribose 1-phosphate + Niacin  (cytosol)
   Genes: sp_O31726_O31726 or sp_O34925_O34925 or sp_P46354_P46354

15. Xanthosine:orthophosphate ribosyltransferase, EC 2.4.2.1
   Phosphate + Xanthosine -> Ribose 1-phosphate + XAN  (cytosol)
   Genes: sp_O31726_O31726 or sp_O34925_O34925 or sp_P46354_P46354

16. Deoxyadenosine aminohydrolase, EC 3.5.4.4
   H2O + H+ + Deoxyadenosine -> NH3 + Deoxyinosine  (cytosol)
   Genes: sp_O31726_O31726

Genes: sp_P18159_P18159, sp_P46353_P46353, sp_O31726_O31726, sp_O34925_O34925, sp_P46354_P46354, sp_P39142_P39142